One subsystem of 469618.10 (emmamglass/Bacterial_Pathogens_GENRE_Database), a genome-scale metabolic model of Fusobacterium varium ATCC 27725: 6 reactions and 7 genes.
The model file names no subsystems; reactions are grouped by the subsystem or pathway that their identifiers have in BiGG, VMH, KEGG or MetaCyc, so a group may be only a fragment of its pathway.
The model names genes by KEGG entries, such as fva:FV113G1_13780. These are probably homologs, not this organism's own genes.

1. L-Lysine 2,3-aminomutase, EC 5.4.3.2
   L-Lysine <=> L-beta-Lysine  (cytosol)
   Genes: fva:FV113G1_13780

2. (3S)-3,6-Diaminohexanoate 5,6-aminomutase, EC 5.4.3.3
   L-beta-Lysine <=> (3S,5S)-3,5-Diaminocaproate  (cytosol)
   Genes: fva:FV113G1_13810 or fva:FV113G1_13820

3. L-erythro-3,5-diaminohexanoate:NAD+ oxidoreductase (deaminating), EC 1.4.1.11
   H2O + NAD + (3S,5S)-3,5-Diaminocaproate <=> (S)-5-Amino-3-oxohexanoate + NADH + NH3 + H+  (cytosol)
   Genes: fva:FV113G1_13770

4. Butanoyl-CoA:acetoacetate CoA-transferase, EC 2.8.3.9
   Butyryl-CoA + Acetoacetate <=> Butyrate + Acetoacetyl-CoA  (cytosol)
   Genes: fva:FV113G1_05330 or fva:FV113G1_05320

5. D-2,6-Diaminohexanoic acid 5,6-aminomutase, EC 5.4.3.4
   D-Lysine <=> 2,5-Diaminohexanoate  (cytosol)
   Genes: fva:FV113G1_13810 or fva:FV113G1_13820

6. L-3-Aminobutyryl-CoA ammonia-lyase, EC 4.3.1.14
   L-3-Aminobutyryl-CoA => NH3 + Crotonyl-CoA  (cytosol)
   Genes: fva:FV113G1_13750

Genes: fva:FV113G1_13780, fva:FV113G1_05330, fva:FV113G1_05320, fva:FV113G1_13810, fva:FV113G1_13820, fva:FV113G1_13770, fva:FV113G1_13750

Subsystem: Lysine degradation